# phospholipid biosynthesis (CL(19:0cycv8c/15:0cyclo/19:0cycv8c/16:1(9Z))) (PW001317)

Organism: Escherichia coli K-12 MG1655
Source: ECMDB

## Reactions of these enzymes among the pathway's metabolites
1. Dihydroxyacetone phosphate + Hydrogen Ion + NADPH => NADP + Glycerol 3-phosphate; enzyme: Glycerol-3-phosphate dehydrogenase [NAD(P)+] (gpsA)
2. DG(19:1(9Z)/18:1(9Z)/0:0) + Hydrogen Ion + Cytidine triphosphate => Pyrophosphate + CDP-DG(19:1(9Z)/18:1(9Z)); enzyme: Phosphatidate cytidylyltransferase (cdsA)
3. CDP-DG(19:1(9Z)/18:1(9Z)) + Glycerol 3-phosphate => Hydrogen Ion + Cytidine monophosphate + PGP(18:1(9Z)/18:1(9Z)); enzyme: CDP-diacylglycerol--glycerol-3-phosphate 3-phosphatidyltransferase (pgsA)

## Proteins
1-acyl-sn-glycerol-3-phosphate acyltransferase (plsC, b3018, P26647); Acyl carrier protein (acpP, b1094, P0A6A8); CDP-diacylglycerol--glycerol-3-phosphate 3-phosphatidyltransferase (pgsA, b1912, P0ABF8); CDP-diacylglycerol--serine O-phosphatidyltransferase (pssA, b2585, P23830); Cardiolipin synthase C (clsC, b1046, P75919); Glycerol-3-phosphate acyltransferase (plsB, b4041, P0A7A7); Glycerol-3-phosphate dehydrogenase [NAD(P)+] (gpsA, b3608, P0A6S7); Phosphatidate cytidylyltransferase (cdsA, b0175, P0ABG1)

## Metabolites
CDP-DG(19:1(9Z)/18:1(9Z)); CL(19:0cycv8c/15:0cyclo/19:0cycv8c/16:1(9Z)); Carbon dioxide; Coenzyme A; Cytidine monophosphate; Cytidine triphosphate; DG(19:1(9Z)/18:1(9Z)/0:0); Dihydroxyacetone phosphate; Ethanolamine; Glycerol 3-phosphate; Hydrogen ion; L-Serine; LPA(18:1(9Z)/0:0); NADP; NADPH; Octadecenoyl-CoA (N-C18:1CoA); PE(19:iso/19:iso); PG(15:0/16:1); PGP(18:1(9Z)/18:1(9Z)); PS(19:iso/18:1(9Z)); PS(19:iso/19:iso); Pyrophosphate; Stearoyl-CoA